Cardiolipin Biosynthesis CL(16:0/18:0/18:0/20:0) (SMP0098398, PW099421)

Organism: Drosophila melanogaster
Category: Metabolic

Summary
Cardiolipin (CL) is an important component of the inner mitochondrial membrane where it constitutes about 20% of the total lipid composition. It is essential for the optimal function of numerous enzymes that are involved in mitochondrial energy metabolism (Wikipedia). Cardiolipin biosynthesis occurs mainly in the mitochondria, but there also exists an alternative synthesis route for CDP-diacylglycerol that takes place in the endoplasmic reticulum. This second route may supplement this pathway. All membrane-localized enzymes are coloured dark green in the image. First, dihydroxyacetone phosphate (or glycerone phosphate) from glycolysis is used by the cytosolic enzyme glycerol-3-phosphate dehydrogenase [NAD(+)] to synthesize sn-glycerol 3-phosphate. Second, the mitochondrial outer membrane enzyme glycerol-3-phosphate acyltransferase esterifies an acyl-group to the sn-1 position of sn-glycerol 3-phosphate to form 1-acyl-sn-glycerol 3-phosphate (lysophosphatidic acid or LPA). Third, the enzyme 1-acyl-sn-glycerol-3-phosphate acyltransferase converts LPA into phosphatidic acid (PA or 1,2-diacyl-sn-glycerol 3-phosphate) by esterifying an acyl-group to the sn-2 position of the glycerol backbone. PA is then transferred to the inner mitochondrial membrane to continue cardiolipin synthesis. Fourth, magnesium-dependent phosphatidate cytidylyltransferase catalyzes the conversion of PA into CDP-diacylglycerol. Fifth, CDP-diacylglycerol--glycerol-3-phosphate 3-phosphatidyltransferase synthesizes phosphatidylglycerophosphate (PGP). Sixth, phosphatidylglycerophosphatase and protein-tyrosine phosphatase dephosphorylates PGP to form phosphatidylglycerol (PG). Last, cardiolipin synthase catalyzes the synthesis of cardiolipin by transferring a phosphatidyl group from a second CDP-diacylglycerol to PG. It requires a divalent metal cation cofactor.

Proteins
Phosphatidate cytidylyltransferase (CdsA-RA, B6IDT4); BcDNA.GH07066 (mino, Q9Y137); 1-acyl-sn-glycerol-3-phosphate acyltransferase (Agpat1, Q9VYJ4); Glycerol-3-phosphate dehydrogenase [NAD(+)], cytoplasmic (Gpdh, Q9VML0); CDP-diacylglycerol--glycerol-3-phosphate 3-phosphatidyltransferase (PL D, Q9VE36); Phosphatidylglycerophosphatase and protein-tyrosine phosphatase 1 (PTPMT1, Q9VCI6); Probable cardiolipin synthase (CMP-forming) (CLS, Q9VBN4)

Metabolites
CDP-DG(16:0/18:0); CDP-DG(18:0/20:0); CL(16:0/18:0/18:0/20:0); Coenzyme A; Cytidine monophosphate; Cytidine triphosphate; Dihydroxyacetone phosphate; Glycerol 3-phosphate; Hydrogen Ion; LPA(16:0/0:0); NAD; NADH; PA(16:0/18:0); PG(16:0/18:0); PGP(16:0/18:0); Palmityl-CoA; Phosphate; Pyrophosphate; Stearoyl-CoA; Water

Reactions and transport
1. NADH + Dihydroxyacetone phosphate + Hydrogen Ion => NAD + Glycerol 3-phosphate; catalysed by Glycerol-3-phosphate dehydrogenase [NAD(+)], cytoplasmic (Gpdh)
2. Palmityl-CoA + Glycerol 3-phosphate => Coenzyme A + LPA(16:0/0:0); catalysed by BcDNA.GH07066 (mino)
3. Stearoyl-CoA + LPA(16:0/0:0) => Coenzyme A + PA(16:0/18:0); catalysed by 1-acyl-sn-glycerol-3-phosphate acyltransferase (Agpat1)
4. Transport: PA(16:0/18:0) [Mitochondrial Outer Membrane] => PA(16:0/18:0) [Mitochondrial Inner Membrane]
5. Cytidine triphosphate + PA(16:0/18:0) => CDP-DG(16:0/18:0) + Pyrophosphate; catalysed by Phosphatidate cytidylyltransferase (CdsA-RA); EC 2.7.7.41
6. CDP-DG(16:0/18:0) + Glycerol 3-phosphate => Cytidine monophosphate + PGP(16:0/18:0); catalysed by CDP-diacylglycerol--glycerol-3-phosphate 3-phosphatidyltransferase (PL D); EC 2.7.8.5
7. Water + PGP(16:0/18:0) => PG(16:0/18:0) + Phosphate; catalysed by Phosphatidylglycerophosphatase and protein-tyrosine phosphatase 1 (PTPMT1)
8. PG(16:0/18:0) + CDP-DG(18:0/20:0) => Cytidine monophosphate + CL(16:0/18:0/18:0/20:0); catalysed by Probable cardiolipin synthase (CMP-forming) (CLS)

Linked pathways
Glycolysis via Dihydroxyacetone phosphate